A KEGG organism pathway
Organism: Halanaeroarchaeum sulfurireducens HSR2 (Prokaryotes > Archaea > Methanobacteriota > Halanaeroarchaeum)
Derived from the reference map by orthology, which does not show that the pathway is active here.

[Reactions]
* Acetoacetyl-[acp] => (3R)-3-Hydroxybutanoyl-[acyl-carrier protein]. (3R)-3-Hydroxybutanoyl-[acyl-carrier protein] + NADP+ <=> Acetoacetyl-[acp] + NADPH + H+ (R04533, EC 1.1.1.100). Catalysed by 3-oxoacyl-[acyl-carrier protein] reductase: fabG1 (HLASF_0376), fabG2 (HLASF_1026), fabG3 (HLASF_1558), HLASF_2087.
* 3-Oxohexanoyl-[acp] => (3R)-3-Hydroxyhexanoyl-[acyl-carrier protein]. (3R)-3-Hydroxyhexanoyl-[acyl-carrier protein] + NADP+ <=> 3-Oxohexanoyl-[acp] + NADPH + H+ (R04953, EC 1.1.1.100). Catalysed by 3-oxoacyl-[acyl-carrier protein] reductase: fabG1, fabG2, fabG3, HLASF_2087.
* 3-Oxooctanoyl-[acp] => (3R)-3-Hydroxyoctanoyl-[acyl-carrier protein]. (3R)-3-Hydroxyoctanoyl-[acyl-carrier protein] + NADP+ <=> 3-Oxooctanoyl-[acp] + NADPH + H+ (R04536, EC 1.1.1.100). Catalysed by 3-oxoacyl-[acyl-carrier protein] reductase: fabG1, fabG2, fabG3, HLASF_2087.
* 3-Oxodecanoyl-[acp] => (3R)-3-Hydroxydecanoyl-[acyl-carrier protein]. (3R)-3-Hydroxydecanoyl-[acyl-carrier protein] + NADP+ <=> 3-Oxodecanoyl-[acp] + NADPH (R04534, EC 1.1.1.100). Catalysed by 3-oxoacyl-[acyl-carrier protein] reductase: fabG1, fabG2, fabG3, HLASF_2087.
* 3-Oxododecanoyl-[acp] => (3R)-3-Hydroxydodecanoyl-[acyl-carrier protein]. (3R)-3-Hydroxydodecanoyl-[acyl-carrier protein] + NADP+ <=> 3-Oxododecanoyl-[acp] + NADPH + H+ (R04964, EC 1.1.1.100). Catalysed by 3-oxoacyl-[acyl-carrier protein] reductase: fabG1, fabG2, fabG3, HLASF_2087.
* 3-Oxotetradecanoyl-[acp] => (3R)-3-Hydroxytetradecanoyl-[acyl-carrier protein]. (3R)-3-Hydroxytetradecanoyl-[acyl-carrier protein] + NADP+ <=> 3-Oxotetradecanoyl-[acp] + NADPH + H+ (R04566, EC 1.1.1.100). Catalysed by 3-oxoacyl-[acyl-carrier protein] reductase: fabG1, fabG2, fabG3, HLASF_2087.
* 3-Oxohexadecanoyl-[acp] => (3R)-3-Hydroxypalmitoyl-[acyl-carrier protein]. (3R)-3-Hydroxypalmitoyl-[acyl-carrier protein] + NADP+ <=> 3-Oxohexadecanoyl-[acp] + NADPH + H+ (R04543, EC 1.1.1.100). Catalysed by 3-oxoacyl-[acyl-carrier protein] reductase: fabG1, fabG2, fabG3, HLASF_2087.
* 3-Oxohexanoyl-CoA <=> Butanoyl-CoA + Acetyl-CoA. Acetyl-CoA + Butanoyl-CoA <=> CoA + 3-Oxohexanoyl-CoA (R01177, EC 2.3.1.9). Catalysed by acetyl-CoA C-acetyltransferase: acaB (HLASF_1338).
* Acetoacetyl-CoA <=> Acetyl-CoA. 2 Acetyl-CoA <=> CoA + Acetoacetyl-CoA (R00238, EC 2.3.1.9). Catalysed by acetyl-CoA C-acetyltransferase: acaB.
* Acetyl-CoA => Malonyl-CoA. ATP + Acetyl-CoA + HCO3- <=> ADP + Orthophosphate + Malonyl-CoA (R00742, EC 6.4.1.2). Catalysed by acetyl-CoA/propionyl-CoA/long-chain acyl-CoA carboxylase, biotin carboxylase, biotin carboxyl carrier protein: accC (HLASF_1696).
* 3-Oxostearoyl-[acp] => (3R)-3-Hydroxyoctadecanoyl-[acyl-carrier protein]. 3-Oxostearoyl-[acp] + NADPH + H+ <=> (3R)-3-Hydroxyoctadecanoyl-[acyl-carrier protein] + NADP+ (R07763, EC 1.1.1.100). Catalysed by 3-oxoacyl-[acyl-carrier protein] reductase: fabG1, fabG2, fabG3, HLASF_2087.

This pathway is Fatty acid metabolism - Halanaeroarchaeum sulfurireducens HSR2.
KEGG pathway hsu01212
Class: Pathway map
